A KEGG organism pathway
Organism: Photobacterium ganghwense (Prokaryotes > Bacteria > other Gammaproteobacteria > Photobacterium)
Projected from a reference pathway through KEGG orthologs, so not all of it need apply to this organism.
Only part of this genome's gene assignments is listed here. (part 5 of 9)

Reaction sequence 73 (genes listed for only part of it)
(1) alpha-D-Glucose <=> alpha-D-Glucose 6-phosphate. Reaction R01786 or R02189 or R09085.
(2) alpha-D-Glucose 6-phosphate <=> D-Fructose 6-phosphate. Reaction R13199 (pgi), as in step 9 of reaction sequence 5.
(3) D-Fructose 6-phosphate <=> D-Fructose 1,6-bisphosphate. ATP + D-Fructose 6-phosphate <=> ADP + D-Fructose 1,6-bisphosphate (R00756, EC 2.7.1.11). Catalysed by 6-phosphofructokinase 1: pfkA (FH974_00890).
(4) D-Fructose 1,6-bisphosphate <=> Glycerone phosphate + D-Glyceraldehyde 3-phosphate. Reaction R01068 (fbaA), as in step 7 of reaction sequence 19.
(5) Glycerone phosphate <=> D-Glyceraldehyde 3-phosphate. Reaction R01015 (tpiA), as in step 6 of reaction sequence 19.
(6) D-Glyceraldehyde 3-phosphate <=> 3-Phospho-D-glyceroyl phosphate. Reaction R01061 (FH974_08935, gap), as in step 5 of reaction sequence 19.
(7) 3-Phospho-D-glyceroyl phosphate <=> 3-Phospho-D-glycerate. Reaction R01512 (FH974_02340), as in step 4 of reaction sequence 19.
(8) 3-Phospho-D-glycerate <=> 2-Phospho-D-glycerate. Reaction R01518 (gpmM), as in step 3 of reaction sequence 19.
(9) 2-Phospho-D-glycerate <=> Phosphoenolpyruvate. Reaction R00658 (eno), as in step 2 of reaction sequence 19.
(10) Phosphoenolpyruvate <=> Pyruvate. ATP + Pyruvate <=> ADP + Phosphoenolpyruvate (R00200, EC 2.7.1.40). Catalysed by pyruvate kinase: pyk (FH974_10365), pykF (FH974_13840).

Reaction sequence 74 (genes listed for only part of it)
(1) Cob(II)yrinate a,c diamide <=> Adenosyl cobyrinate a,c diamide. 2 ATP + 2 Cob(II)yrinate a,c diamide + [Reduced NADPH---hemoprotein reductase] <=> 2 Triphosphate + 2 Adenosyl cobyrinate a,c diamide + [Oxidized NADPH---hemoprotein reductase] (R12184, EC 2.5.1.17). Catalysed by cob(I)alamin adenosyltransferase: cobO (FH974_05695).
(2) Adenosyl cobyrinate a,c diamide <=> Adenosyl cobyrinate hexaamide. Adenosyl cobyrinate a,c diamide + 4 L-Glutamine + 4 ATP + 4 H2O <=> Adenosyl cobyrinate hexaamide + 4 L-Glutamate + 4 Orthophosphate + 4 ADP (R05225, EC 6.3.5.10). Catalysed by adenosylcobyric acid synthase: FH974_19420.
(3) Adenosyl cobyrinate hexaamide <=> Adenosyl cobinamide. ATP + Adenosyl cobyrinate hexaamide + (R)-1-Aminopropan-2-ol <=> ADP + Orthophosphate + Adenosyl cobinamide (R07302, EC 6.3.1.10). Catalysed by adenosylcobinamide-phosphate synthase: FH974_13320.
(4) Adenosyl cobinamide <=> Adenosyl cobinamide phosphate. Adenosyl cobinamide + ATP <=> Adenosyl cobinamide phosphate + ADP (R05221, EC 2.7.1.156). Catalysed by adenosylcobinamide kinase / adenosylcobinamide-phosphate guanylyltransferase: cobU (FH974_19410). Alternatively: Adenosyl cobinamide + GTP <=> Adenosyl cobinamide phosphate + GDP (R06558, EC 2.7.1.156). Catalysed by adenosylcobinamide kinase / adenosylcobinamide-phosphate guanylyltransferase: cobU.
- Alternative to steps 3-4: Adenosyl cobyrinate hexaamide <=> Adenosyl cobinamide phosphate. Adenosyl cobyrinate hexaamide + D-1-Aminopropan-2-ol O-phosphate + ATP <=> Adenosyl cobinamide phosphate + ADP + Orthophosphate (R06529, EC 6.3.1.10). Catalysed by adenosylcobinamide-phosphate synthase: FH974_13320.
(5) Adenosyl cobinamide phosphate <=> Adenosine-GDP-cobinamide. Adenosyl cobinamide phosphate + GTP <=> Adenosine-GDP-cobinamide + Diphosphate (R05222, EC 2.7.7.62). Catalysed by adenosylcobinamide kinase / adenosylcobinamide-phosphate guanylyltransferase: cobU.
(6) New starting compound: Dimethylbenzimidazole <=> N1-(5-Phospho-alpha-D-ribosyl)-5,6-dimethylbenzimidazole. Reaction R04148.
(7) N1-(5-Phospho-alpha-D-ribosyl)-5,6-dimethylbenzimidazole <=> alpha-Ribazole. N1-(5-Phospho-alpha-D-ribosyl)-5,6-dimethylbenzimidazole + H2O <=> alpha-Ribazole + Orthophosphate (R04594, EC 3.1.3.73). Catalysed by alpha-ribazole phosphatase: FH974_19415.
(8) Adenosine-GDP-cobinamide + alpha-Ribazole <=> Cobamide coenzyme. Cobamide coenzyme + GMP <=> Adenosine-GDP-cobinamide + alpha-Ribazole (R05223, EC 2.7.8.26). Catalysed by adenosylcobinamide-GDP ribazoletransferase: FH974_05700.

Reaction sequence 75
(1) Phenylacetic acid <=> Phenylacetyl-CoA. ATP + Phenylacetic acid + CoA <=> AMP + Diphosphate + Phenylacetyl-CoA (R02539, EC 6.2.1.30). Catalysed by phenylacetate-CoA ligase: paaF (FH974_15975).
(2) Phenylacetyl-CoA <=> 2-(1,2-Epoxy-1,2-dihydrophenyl)acetyl-CoA. Phenylacetyl-CoA + Oxygen + NADPH + H+ <=> 2-(1,2-Epoxy-1,2-dihydrophenyl)acetyl-CoA + H2O + NADP+ (R09838, EC 1.14.13.149). Catalysed by ring-1,2-phenylacetyl-CoA epoxidase subunit PaaA: paaA (FH974_25150); ring-1,2-phenylacetyl-CoA epoxidase subunit PaaB: paaB (FH974_25155); ring-1,2-phenylacetyl-CoA epoxidase subunit PaaC: paaC (FH974_25160); ring-1,2-phenylacetyl-CoA epoxidase subunit PaaD: paaJ (FH974_25165); ring-1,2-phenylacetyl-CoA epoxidase subunit PaaE: paaK (FH974_25170).
(3) 2-(1,2-Epoxy-1,2-dihydrophenyl)acetyl-CoA <=> 2-Oxepin-2(3H)-ylideneacetyl-CoA (R09837, EC 5.3.3.18). Catalysed by 2-(1,2-epoxy-1,2-dihydrophenyl)acetyl-CoA isomerase: FH974_25180.
(4) 2-Oxepin-2(3H)-ylideneacetyl-CoA <=> 3-Oxo-5,6-dehydrosuberyl-CoA semialdehyde. 2-Oxepin-2(3H)-ylideneacetyl-CoA + H2O <=> 3-Oxo-5,6-dehydrosuberyl-CoA semialdehyde (R09836, EC 3.3.2.12). Catalysed by oxepin-CoA hydrolase / 3-oxo-5,6-dehydrosuberyl-CoA semialdehyde dehydrogenase: paaZ (FH974_25145).
(5) 3-Oxo-5,6-dehydrosuberyl-CoA semialdehyde <=> 3-Oxo-5,6-dehydrosuberyl-CoA. 3-Oxo-5,6-dehydrosuberyl-CoA semialdehyde + NADP+ + H2O <=> 3-Oxo-5,6-dehydrosuberyl-CoA + NADPH + H+ (R09820, EC 1.2.1.91). Catalysed by oxepin-CoA hydrolase / 3-oxo-5,6-dehydrosuberyl-CoA semialdehyde dehydrogenase: paaZ.
(6) 3-Oxo-5,6-dehydrosuberyl-CoA <=> 5-Carboxy-2-pentenoyl-CoA. 3-Oxo-5,6-dehydrosuberyl-CoA + CoA <=> 5-Carboxy-2-pentenoyl-CoA + Acetyl-CoA (R09839, EC 2.3.1.223). Catalysed by 2-(1,2-epoxy-1,2-dihydrophenyl)acetyl-CoA isomerase: FH974_25180.
(7) 5-Carboxy-2-pentenoyl-CoA <=> (3S)-3-Hydroxyadipyl-CoA. 5-Carboxy-2-pentenoyl-CoA + H2O <=> (3S)-3-Hydroxyadipyl-CoA (R06942, EC 4.2.1.17). Catalysed by enoyl-CoA hydratase: FH974_25175; 3-hydroxyacyl-CoA dehydrogenase / enoyl-CoA hydratase / 3-hydroxybutyryl-CoA epimerase: fadJ; 3-hydroxyacyl-CoA dehydrogenase / enoyl-CoA hydratase / 3-hydroxybutyryl-CoA epimerase / enoyl-CoA isomerase: fadB.
(8) (3S)-3-Hydroxyadipyl-CoA <=> 3-Oxoadipyl-CoA. (3S)-3-Hydroxyadipyl-CoA + NAD+ <=> 3-Oxoadipyl-CoA + NADH + H+ (R06941, EC 1.1.1.157, 1.1.1.35). Catalysed by 3-hydroxybutyryl-CoA dehydrogenase: FH974_25185; 3-hydroxyacyl-CoA dehydrogenase / enoyl-CoA hydratase / 3-hydroxybutyryl-CoA epimerase: fadJ; 3-hydroxyacyl-CoA dehydrogenase / enoyl-CoA hydratase / 3-hydroxybutyryl-CoA epimerase / enoyl-CoA isomerase: fadB.
(9) 3-Oxoadipyl-CoA <=> Succinyl-CoA. Succinyl-CoA + Acetyl-CoA <=> CoA + 3-Oxoadipyl-CoA (R00829, EC 2.3.1.16). Catalysed by acetyl-CoA acyltransferase: fadA, fadI.

Reaction sequence 76 (genes listed for only part of it)
(1) Malonyl-[acyl-carrier protein] <=> Malonyl-[acp] methyl ester. S-Adenosyl-L-methionine + Malonyl-[acyl-carrier protein] <=> S-Adenosyl-L-homocysteine + Malonyl-[acp] methyl ester (R09543, EC 2.1.1.197). Catalysed by malonyl-CoA O-methyltransferase: bioC (FH974_09720).
(2) Malonyl-[acp] methyl ester <=> 3-Ketoglutaryl-[acp] methyl ester. Malonyl-[acp] methyl ester + Malonyl-[acyl-carrier protein] <=> 3-Ketoglutaryl-[acp] methyl ester + CO2 + Acyl-carrier protein (R10115, EC 2.3.1.179, 2.3.1.41). Catalysed by 3-oxoacyl-[acyl-carrier-protein] synthase I: fabB, FH974_24595; 3-oxoacyl-[acyl-carrier-protein] synthase II: fabF.
(3) 3-Ketoglutaryl-[acp] methyl ester <=> 3-Hydroxyglutaryl-[acp] methyl ester. 3-Ketoglutaryl-[acp] methyl ester + NADPH + H+ <=> 3-Hydroxyglutaryl-[acp] methyl ester + NADP+ (R10116, EC 1.1.1.100). Catalysed by 3-oxoacyl-[acyl-carrier protein] reductase: fabG, FH974_17275, FH974_21020.
(4) 3-Hydroxyglutaryl-[acp] methyl ester <=> Enoylglutaryl-[acp] methyl ester. 3-Hydroxyglutaryl-[acp] methyl ester <=> Enoylglutaryl-[acp] methyl ester + H2O (R10117, EC 4.2.1.59). Catalysed by 3-hydroxyacyl-[acyl-carrier-protein] dehydratase: fabZ.
(5) Enoylglutaryl-[acp] methyl ester <=> Glutaryl-[acp] methyl ester. Reaction R10118.
(6) Glutaryl-[acp] methyl ester <=> 3-Ketopimeloyl-[acp] methyl ester. Glutaryl-[acp] methyl ester + Malonyl-[acyl-carrier protein] <=> 3-Ketopimeloyl-[acp] methyl ester + CO2 + Acyl-carrier protein (R10119, EC 2.3.1.179, 2.3.1.41). Catalysed by 3-oxoacyl-[acyl-carrier-protein] synthase I: fabB, FH974_24595; 3-oxoacyl-[acyl-carrier-protein] synthase II: fabF.
(7) 3-Ketopimeloyl-[acp] methyl ester <=> 3-Hydroxypimeloyl-[acp] methyl ester. 3-Ketopimeloyl-[acp] methyl ester + NADPH + H+ <=> 3-Hydroxypimeloyl-[acp] methyl ester + NADP+ (R10120, EC 1.1.1.100). Catalysed by 3-oxoacyl-[acyl-carrier protein] reductase: fabG, FH974_17275, FH974_21020.
(8) 3-Hydroxypimeloyl-[acp] methyl ester <=> Enoylpimeloyl-[acp] methyl ester. 3-Hydroxypimeloyl-[acp] methyl ester <=> Enoylpimeloyl-[acp] methyl ester + H2O (R10121, EC 4.2.1.59). Catalysed by 3-hydroxyacyl-[acyl-carrier-protein] dehydratase: fabZ.
(9) Enoylpimeloyl-[acp] methyl ester <=> Pimeloyl-[acyl-carrier protein] methyl ester. Reaction R10122.
(10) Pimeloyl-[acyl-carrier protein] methyl ester <=> Pimeloyl-[acyl-carrier protein]. Pimeloyl-[acyl-carrier protein] methyl ester + H2O <=> Pimeloyl-[acyl-carrier protein] + Methanol (R09725, EC 3.1.1.85). Catalysed by pimeloyl-[acyl-carrier protein] methyl ester esterase: bioH (FH974_00620).

Reaction sequence 77
(1) Chorismate <=> 4-Hydroxybenzoate. Reaction R01302 (FH974_00530), as in step 1 of reaction sequence 15.
(2) 4-Hydroxybenzoate + all-trans-Polyprenyl diphosphate <=> 4-Hydroxy-3-polyprenylbenzoate. Reaction R05000 (ubiA), as in step 2 of reaction sequence 15.
(3) 4-Hydroxy-3-polyprenylbenzoate <=> 2-Polyprenylphenol. Reaction R04985 (ubiD, FH974_14055), as in step 3 of reaction sequence 15.
(4) 2-Polyprenylphenol <=> 2-Polyprenyl-6-hydroxyphenol. 2-Polyprenylphenol + Prephenate + Acceptor <=> 2-Polyprenyl-6-hydroxyphenol + Phenylpyruvate + CO2 + Reduced acceptor (R13439, EC 1.97.1.15). Catalysed by 2-(all-trans-polyprenyl)phenol 6-hydroxylase (prephenate) UbiU: FH974_12910; 2-(all-trans-polyprenyl)phenol 6-hydroxylase (prephenate) UbiV: FH974_12915.
(5) 2-Polyprenyl-6-hydroxyphenol <=> 2-Polyprenyl-6-methoxyphenol. Reaction R08769 (ubiG), as in step 5 of reaction sequence 15.
(6) 2-Polyprenyl-6-methoxyphenol <=> 2-Methoxy-6-all-trans-polyprenyl-1,4-benzoquinol. 2-Polyprenyl-6-methoxyphenol + Prephenate + Acceptor <=> 2-Methoxy-6-all-trans-polyprenyl-1,4-benzoquinol + Phenylpyruvate + CO2 + Reduced acceptor (R13440, EC 1.97.1.15). Catalysed by 2-(all-trans-polyprenyl)phenol 6-hydroxylase (prephenate) UbiU: FH974_12910; 2-(all-trans-polyprenyl)phenol 6-hydroxylase (prephenate) UbiV: FH974_12915.
(7) 2-Methoxy-6-all-trans-polyprenyl-1,4-benzoquinol <=> 5-Methoxy-2-methyl-3-(all-trans-polyprenyl)benzene-1,4-diol. Reaction R09737 (ubiE), as in step 7 of reaction sequence 15.
(8) 5-Methoxy-2-methyl-3-(all-trans-polyprenyl)benzene-1,4-diol <=> 3-Demethylubiquinol. 5-Methoxy-2-methyl-3-(all-trans-polyprenyl)benzene-1,4-diol + Prephenate + Acceptor <=> 3-Demethylubiquinol + Phenylpyruvate + CO2 + Reduced acceptor (R13441, EC 1.97.1.15). Catalysed by 2-(all-trans-polyprenyl)phenol 6-hydroxylase (prephenate) UbiU: FH974_12910; 2-(all-trans-polyprenyl)phenol 6-hydroxylase (prephenate) UbiV: FH974_12915.
(9) 3-Demethylubiquinol <=> Ubiquinol. Reaction R12657 (ubiG), as in step 9 of reaction sequence 15.

Reaction sequence 78 (genes listed for only part of it)
(1) Glycine <=> L-Serine. Reaction R00945 (FH974_12205, FH974_18955), as in step 1 of reaction sequence 40.
(2) L-Serine <=> Hydroxypyruvate. L-Serine + Glyoxylate <=> Hydroxypyruvate + Glycine (R00588, EC 2.6.1.45). Catalysed by alanine-glyoxylate transaminase / serine-glyoxylate transaminase / serine-pyruvate transaminase: FH974_01465.
(3) Hydroxypyruvate <=> D-Glycerate. D-Glycerate + NAD+ <=> Hydroxypyruvate + NADH + H+ (R01388, EC 1.1.1.29). Catalysed by glycerate dehydrogenase: FH974_13945.
(4) D-Glycerate <=> 2-Phospho-D-glycerate. D-Glycerate + ATP <=> 2-Phospho-D-glycerate + ADP (R08572, EC 2.7.1.165). Catalysed by glycerate 2-kinase: FH974_01970; glycerate 2-kinase: FH974_18560.
(5) 2-Phospho-D-glycerate <=> Phosphoenolpyruvate. Reaction R00658 (eno), as in step 2 of reaction sequence 19.
(6) Phosphoenolpyruvate <=> Oxaloacetate. Reaction R00345 (ppc), as in step 3 of reaction sequence 71.
(7) Oxaloacetate <=> (S)-Malate. Reaction R00342 (mdh), as in step 10 of reaction sequence 6.
(8) (S)-Malate <=> L-Malyl-CoA. Reaction R01256.
(9) L-Malyl-CoA <=> Glyoxylate. Reaction R00473.
(10) Glyoxylate <=> Glycine. Reaction R00588 (FH974_01465), as in step 2 of reaction sequence 78.

Reaction sequence 79 (genes listed for only part of it)
(1) D-Ribulose 1,5-bisphosphate <=> 2-Phosphoglycolate + 3-Phospho-D-glycerate. Reaction R03140.
(2) 2-Phosphoglycolate <=> Glycolate. 2-Phosphoglycolate + H2O <=> Glycolate + Orthophosphate (R01334, EC 3.1.3.18). Catalysed by phosphoglycolate phosphatase: FH974_01115, FH974_16555.
(3) Glycolate + Oxygen <=> Glyoxylate + Hydrogen peroxide. Reaction R00475.
(4) Hydrogen peroxide => Oxygen. 2 Hydrogen peroxide <=> Oxygen + 2 H2O (R00009, EC 1.11.1.6). Catalysed by catalase: FH974_16050.
(5) From the product of step 3: Glyoxylate + L-Glutamate <=> 2-Oxoglutarate + Glycine. Glycine + 2-Oxoglutarate <=> Glyoxylate + L-Glutamate (R00372, EC 2.6.1.44). Catalysed by alanine-glyoxylate transaminase / serine-glyoxylate transaminase / serine-pyruvate transaminase: FH974_01465.
- Alternative to step 5: Glyoxylate <=> Glycine. L-Alanine + Glyoxylate <=> Pyruvate + Glycine (R00369, EC 2.6.1.44). Catalysed by alanine-glyoxylate transaminase / serine-glyoxylate transaminase / serine-pyruvate transaminase: FH974_01465.
(6) Glycine <=> L-Serine. Reaction R00945 (FH974_12205, FH974_18955), as in step 1 of reaction sequence 40.
(7) L-Serine + Glyoxylate <=> Hydroxypyruvate + Glycine. Reaction R00588 (FH974_01465), as in step 2 of reaction sequence 78.
(8) Hydroxypyruvate <=> D-Glycerate. Reaction R01388 (FH974_13945), as in step 3 of reaction sequence 78.
(9) D-Glycerate <=> 3-Phospho-D-glycerate. Reaction R01514.
(10) From the product of step 7: Glycine <=> Ammonia. Reaction R01221 (gcvP, FH974_01040, lpdA, gcvT, gcvH), as in step 4 of reaction sequence 44.

Reaction sequence 80 (genes listed for only part of it)
(1) L-Lysine <=> 5-Aminopentanamide. Reaction R00449.
(2) 5-Aminopentanamide <=> 5-Aminopentanoate. Reaction R02273.
(3) 5-Aminopentanoate <=> 5-Oxopentanoate. 5-Aminopentanoate + 2-Oxoglutarate <=> 5-Oxopentanoate + L-Glutamate (R02274, EC 2.6.1.48). Catalysed by 4-aminobutyrate aminotransferase / (S)-3-amino-2-methylpropionate transaminase / 5-aminovalerate transaminase: gabT (FH974_08470).
(4) 5-Oxopentanoate <=> Glutarate. 5-Oxopentanoate + NAD+ + H2O <=> Glutarate + NADH + H+ (R02401, EC 1.2.1.20). Catalysed by succinate-semialdehyde dehydrogenase / glutarate-semialdehyde dehydrogenase: FH974_08465, FH974_22710, FH974_24090, FH974_24230.
(5) Glutarate + 2-Oxoglutarate <=> (S)-2-Hydroxyglutarate + Succinate. Glutarate + 2-Oxoglutarate + Oxygen <=> (S)-2-Hydroxyglutarate + Succinate + CO2 (R12216, EC 1.14.11.64). Catalysed by glutarate dioxygenase: csiD (FH974_24105).
(6) (S)-2-Hydroxyglutarate <=> 2-Oxoglutarate. (S)-2-Hydroxyglutarate + Quinone <=> 2-Oxoglutarate + Hydroquinone (R12217, EC 1.1.5.13). Catalysed by (S)-2-hydroxyglutarate dehydrogenase: lhgO (FH974_22690), lhgO (FH974_24100).
(7) From the product of step 4: Glutarate <=> Glutaryl-CoA. Reaction R13035.
(8) Glutaryl-CoA <=> Crotonoyl-CoA. Reaction R02488.
(9) Crotonoyl-CoA <=> (S)-3-Hydroxybutanoyl-CoA. Reaction R03026 (FH974_25175, fadJ, fadB), as in step 26 of reaction sequence 2.
(10) (S)-3-Hydroxybutanoyl-CoA <=> Acetoacetyl-CoA. Reaction R01975 (fadJ, fadB), as in step 27 of reaction sequence 2.
(11) Acetoacetyl-CoA <=> Acetyl-CoA. Reaction R00238 (FH974_19295, FH974_21050, fadA, fadI), as in step 28 of reaction sequence 2.

Reaction sequence 81 (genes listed for only part of it)
(1) GTP <=> Formamidopyrimidine nucleoside triphosphate. Reaction R00428 (folE), as in step 1 of reaction sequence 3.
(2) Formamidopyrimidine nucleoside triphosphate <=> 2,5-Diaminopyrimidine nucleoside triphosphate. Reaction R05046 (folE), as in step 2 of reaction sequence 3.
(3) 2,5-Diaminopyrimidine nucleoside triphosphate <=> 2,5-Diamino-6-(5'-triphosphoryl-3',4'-trihydroxy-2'-oxopentyl)-amino-4-oxopyrimidine. Reaction R05048 (folE), as in step 3 of reaction sequence 3.
(4) 2,5-Diamino-6-(5'-triphosphoryl-3',4'-trihydroxy-2'-oxopentyl)-amino-4-oxopyrimidine <=> 7,8-Dihydroneopterin 3'-triphosphate. Reaction R04639 (folE), as in step 4 of reaction sequence 3.
(5) 7,8-Dihydroneopterin 3'-triphosphate <=> 6-Carboxy-5,6,7,8-tetrahydropterin. Reaction R09959.
(6) 6-Carboxy-5,6,7,8-tetrahydropterin <=> 7-Carboxy-7-carbaguanine. 6-Carboxy-5,6,7,8-tetrahydropterin <=> 7-Carboxy-7-carbaguanine + Ammonia (R10002, EC 4.3.99.3). Catalysed by 7-carboxy-7-deazaguanine synthase: queE (FH974_09910).
(7) 7-Carboxy-7-carbaguanine <=> 7-Cyano-7-carbaguanine. 2 ATP + Ammonia + 7-Carboxy-7-carbaguanine <=> 2 AMP + 2 Diphosphate + 7-Cyano-7-carbaguanine (R09978, EC 6.3.4.20). Catalysed by 7-cyano-7-deazaguanine synthase: queC (FH974_04250), FH974_13790.
(8) 7-Cyano-7-carbaguanine <=> 7-Aminomethyl-7-carbaguanine. 7-Aminomethyl-7-carbaguanine + 2 NADP+ <=> 7-Cyano-7-carbaguanine + 2 NADPH + 2 H+ (R07605, EC 1.7.1.13). Catalysed by 7-cyano-7-deazaguanine reductase: queF (FH974_03005).

Reaction sequence 82
(1) L-Valine <=> 3-Methyl-2-oxobutanoic acid. Reaction R01214 (ilvE), as in step 5 of reaction sequence 7.
(2) 3-Methyl-2-oxobutanoic acid <=> 2-Dehydropantoate. 5,10-Methylenetetrahydrofolate + 3-Methyl-2-oxobutanoic acid + H2O <=> Tetrahydrofolate + 2-Dehydropantoate (R01226, EC 2.1.2.11). Catalysed by 3-methyl-2-oxobutanoate hydroxymethyltransferase: panB (FH974_02045).
(3) 2-Dehydropantoate <=> (R)-Pantoate. (R)-Pantoate + NADP+ <=> 2-Dehydropantoate + NADPH + H+ (R02472, EC 1.1.1.169). Catalysed by 2-dehydropantoate 2-reductase: panE (FH974_12120).
(4) New starting compound: L-Aspartate <=> beta-Alanine. L-Aspartate <=> beta-Alanine + CO2 (R00489, EC 4.1.1.11). Catalysed by aspartate 1-decarboxylase: panP (FH974_09180).
(5) (R)-Pantoate + beta-Alanine <=> Pantothenate. ATP + (R)-Pantoate + beta-Alanine <=> AMP + Diphosphate + Pantothenate (R02473, EC 6.3.2.1). Catalysed by pantoate--beta-alanine ligase: panC (FH974_02040).

Reaction sequence 83 (genes listed for only part of it)
(1) Xanthine <=> Urate. Reaction R02103 (xdhA, xdhB), as in step 7 of reaction sequence 28.
(2) Urate <=> 5-Hydroxyisourate. Reaction R02106 or R09514.
(3) 5-Hydroxyisourate <=> 5-Hydroxy-2-oxo-4-ureido-2,5-dihydro-1H-imidazole-5-carboxylate. 5-Hydroxyisourate + H2O <=> 5-Hydroxy-2-oxo-4-ureido-2,5-dihydro-1H-imidazole-5-carboxylate (R06601, EC 3.5.2.17). Catalysed by 5-hydroxyisourate hydrolase: uraH (FH974_18590).
(4) 5-Hydroxy-2-oxo-4-ureido-2,5-dihydro-1H-imidazole-5-carboxylate <=> (S)-Allantoin. 5-Hydroxy-2-oxo-4-ureido-2,5-dihydro-1H-imidazole-5-carboxylate <=> (S)-Allantoin + CO2 (R06604, EC 4.1.1.97). Catalysed by 2-oxo-4-hydroxy-4-carboxy-5-ureidoimidazoline decarboxylase: uraD (FH974_18600).
(5) (S)-Allantoin <=> Allantoate. (S)-Allantoin + H2O <=> Allantoate (R02425, EC 3.5.2.5). Catalysed by allantoinase: puuE (FH974_18595).
(6) Allantoate <=> Urea. Allantoate + H2O <=> (S)-Ureidoglycolate + Urea (R02422, EC 3.5.3.4). Catalysed by allantoicase: alc (FH974_18605).

Reaction sequence 84 (genes listed for only part of it)
(1) UDP <=> dUDP. Reaction R02018 (nrdA, FH974_07215, nrdB), as in step 7 of reaction sequence 18.
(2) dUDP <=> dUTP. Reaction R02331 (ndk), as in step 8 of reaction sequence 18.
(3) dUTP <=> dUMP. Reaction R02100.
(4) dUMP <=> dTMP. dUMP + 5,10-Methylenetetrahydrofolate <=> Dihydrofolate + dTMP (R02101, EC 2.1.1.45). Catalysed by thymidylate synthase: FH974_13095.
(5) dTMP <=> dTDP. ATP + dTMP <=> ADP + dTDP (R02094, EC 2.7.4.9). Catalysed by dTMP kinase: FH974_05815.
(6) dTDP <=> dTTP. ATP + dTDP <=> ADP + dTTP (R02093, EC 2.7.4.6). Catalysed by nucleoside-diphosphate kinase: ndk.

Reaction sequence 85 (genes listed for only part of it)
(1) L-Glutamate <=> N-Acetyl-L-glutamate. Acetyl-CoA + L-Glutamate <=> CoA + N-Acetyl-L-glutamate (R00259, EC 2.3.1.1). Catalysed by argininosuccinate lyase / amino-acid N-acetyltransferase: argH; amino-acid N-acetyltransferase: argA (FH974_02930).
(2) N-Acetyl-L-glutamate <=> N-Acetyl-L-glutamate 5-phosphate. ATP + N-Acetyl-L-glutamate <=> ADP + N-Acetyl-L-glutamate 5-phosphate (R02649, EC 2.7.2.8). Catalysed by acetylglutamate kinase: argB (FH974_01020).
(3) N-Acetyl-L-glutamate 5-phosphate <=> N-Acetyl-L-glutamate 5-semialdehyde. N-Acetyl-L-glutamate 5-semialdehyde + Orthophosphate + NADP+ <=> N-Acetyl-L-glutamate 5-phosphate + NADPH + H+ (R03443, EC 1.2.1.38). Catalysed by N-acetyl-gamma-glutamyl-phosphate reductase: argC (FH974_01015).
(4) N-Acetyl-L-glutamate 5-semialdehyde <=> N-Acetylornithine. N-Acetylornithine + 2-Oxoglutarate <=> N-Acetyl-L-glutamate 5-semialdehyde + L-Glutamate (R02283, EC 2.6.1.11). Catalysed by acetylornithine/N-succinyldiaminopimelate aminotransferase: FH974_01130.
(5) N-Acetylornithine <=> L-Ornithine. Reaction R00669 or R02282.

Reaction sequence 86 (genes listed for only part of it)
(1) Putrescine <=> gamma-L-Glutamylputrescine. ATP + L-Glutamate + Putrescine <=> ADP + Orthophosphate + gamma-L-Glutamylputrescine (R07414, EC 6.3.1.11). Catalysed by gamma-glutamylputrescine synthase: FH974_08430.
(2) gamma-L-Glutamylputrescine <=> gamma-Glutamyl-gamma-aminobutyraldehyde. gamma-L-Glutamylputrescine + H2O + Oxygen <=> gamma-Glutamyl-gamma-aminobutyraldehyde + Ammonia + Hydrogen peroxide (R07415, EC 1.4.3.-). Catalysed by gamma-glutamylputrescine oxidase: FH974_08450.
(3) gamma-Glutamyl-gamma-aminobutyraldehyde <=> 4-(L-gamma-Glutamylamino)butanoate. gamma-Glutamyl-gamma-aminobutyraldehyde + NAD+ + H2O <=> 4-(L-gamma-Glutamylamino)butanoate + NADH + H+ (R07417, EC 1.2.1.99). Catalysed by 4-(gamma-glutamylamino)butanal dehydrogenase: FH974_08445, FH974_23610. Alternatively: gamma-Glutamyl-gamma-aminobutyraldehyde + NADP+ + H2O <=> 4-(L-gamma-Glutamylamino)butanoate + NADPH + H+ (R07418, EC 1.2.1.99). Catalysed by 4-(gamma-glutamylamino)butanal dehydrogenase: FH974_08445, FH974_23610.
(4) 4-(L-gamma-Glutamylamino)butanoate <=> 4-Aminobutanoate. Reaction R07419.

Reaction sequence 87 (genes listed for only part of it)
(1) L-Methionine <=> S-Adenosyl-L-methionine. Orthophosphate + Diphosphate + S-Adenosyl-L-methionine <=> ATP + L-Methionine + H2O (R00177, EC 2.5.1.6). Catalysed by S-adenosylmethionine synthetase: metK (FH974_02325).
(2) S-Adenosyl-L-methionine <=> S-Adenosyl-L-homocysteine. Reaction R10404.
(3) S-Adenosyl-L-homocysteine <=> S-Ribosyl-L-homocysteine. S-Adenosyl-L-homocysteine + H2O <=> S-Ribosyl-L-homocysteine + Adenine (R00194, EC 3.2.2.9). Catalysed by adenosylhomocysteine nucleosidase: mtnN (FH974_13315).
(4) S-Ribosyl-L-homocysteine <=> L-Homocysteine. S-Ribosyl-L-homocysteine <=> (S)-4,5-Dihydroxypentane-2,3-dione + L-Homocysteine (R01291, EC 4.4.1.21). Catalysed by S-ribosylhomocysteine lyase: luxS (FH974_02745).
(5) L-Homocysteine <=> L-Cystathionine. Reaction R10305.
(6) L-Cystathionine <=> L-Cysteine. L-Cystathionine + H2O <=> L-Cysteine + Ammonia + 2-Oxobutanoate (R01001, EC 4.4.1.1). Catalysed by cystathionine gamma-lyase: FH974_17940.

Reaction sequence 88 (genes listed for only part of it)
(1) L-Arginine <=> N2-Succinyl-L-arginine. Succinyl-CoA + L-Arginine <=> CoA + N2-Succinyl-L-arginine (R00832, EC 2.3.1.109). Catalysed by arginine N-succinyltransferase: astA (FH974_01135).
(2) N2-Succinyl-L-arginine <=> N2-Succinyl-L-ornithine. N2-Succinyl-L-arginine + 2 H2O <=> N2-Succinyl-L-ornithine + CO2 + 2 Ammonia (R04189, EC 3.5.3.23). Catalysed by succinylarginine dihydrolase: astB (FH974_17265).
(3) N2-Succinyl-L-ornithine <=> N-Succinyl-L-glutamate 5-semialdehyde. Reaction R04217.
(4) N-Succinyl-L-glutamate 5-semialdehyde <=> N-Succinyl-L-glutamate. N-Succinyl-L-glutamate 5-semialdehyde + NAD+ + H2O <=> N-Succinyl-L-glutamate + NADH + H+ (R05049, EC 1.2.1.71). Catalysed by succinylglutamic semialdehyde dehydrogenase: astD (FH974_01140).
(5) N-Succinyl-L-glutamate <=> L-Glutamate. N-Succinyl-L-glutamate + H2O <=> L-Glutamate + Succinate (R00411, EC 3.5.1.96). Catalysed by succinylglutamate desuccinylase: astE (FH974_07160).

Reaction sequence 89 (genes listed for only part of it)
(1) L-Glutamate <=> 4-Aminobutanoate. Reaction R00261.
(2) 4-Aminobutanoate <=> Succinate semialdehyde. 4-Aminobutanoate + 2-Oxoglutarate <=> Succinate semialdehyde + L-Glutamate (R01648, EC 2.6.1.19). Catalysed by 4-aminobutyrate aminotransferase / (S)-3-amino-2-methylpropionate transaminase / 5-aminovalerate transaminase: gabT.
(3) Succinate semialdehyde <=> Succinate. Succinate semialdehyde + NAD+ + H2O <=> Succinate + NADH + H+ (R00713, EC 1.2.1.16). Catalysed by succinate-semialdehyde dehydrogenase / glutarate-semialdehyde dehydrogenase: FH974_08465, FH974_22710, FH974_24090, FH974_24230. Alternatively: Succinate semialdehyde + NADP+ + H2O <=> Succinate + NADPH + H+ (R00714, EC 1.2.1.16, 1.2.1.79). Catalysed by succinate-semialdehyde dehydrogenase / glutarate-semialdehyde dehydrogenase: FH974_08465, FH974_22710, FH974_24090, FH974_24230.

Reaction sequence 90 (genes listed for only part of it)
(1) L-Methionine <=> S-Adenosyl-L-methionine. Reaction R00177 (metK), as in step 1 of reaction sequence 87.
(2) S-Adenosyl-L-methionine <=> S-Adenosyl-L-homocysteine. S-Adenosyl-L-methionine + DNA cytosine <=> S-Adenosyl-L-homocysteine + 5-Methylcytosine in DNA (R04858, EC 2.1.1.37). Catalysed by DNA (cytosine-5)-methyltransferase 1: dcm (FH974_20645), dcm (FH974_21640), FH974_25900.
(3) S-Adenosyl-L-homocysteine <=> L-Homocysteine. S-Adenosyl-L-homocysteine + H2O <=> Adenosine + L-Homocysteine (R00192, EC 3.13.2.1). Catalysed by adenosylhomocysteinase: FH974_15630.
(4) L-Serine + L-Homocysteine <=> L-Cystathionine. Reaction R01290.

Reaction sequence 91 (genes listed for only part of it)
(1) Pyruvate <=> (R)-2-Methylmalate. Reaction R07399.
(2) (R)-2-Methylmalate <=> 2-Methylmaleate. (R)-2-Methylmalate <=> 2-Methylmaleate + H2O (R03896, EC 4.2.1.35). Catalysed by 3-isopropylmalate/(R)-2-methylmalate dehydratase large subunit: leuC; 3-isopropylmalate/(R)-2-methylmalate dehydratase small subunit: leuD.
(3) 2-Methylmaleate <=> D-erythro-3-Methylmalate. 2-Methylmaleate + H2O <=> D-erythro-3-Methylmalate (R03898, EC 4.2.1.35). Catalysed by 3-isopropylmalate/(R)-2-methylmalate dehydratase large subunit: leuC; 3-isopropylmalate/(R)-2-methylmalate dehydratase small subunit: leuD.
(4) D-erythro-3-Methylmalate <=> 2-Oxobutanoate. 2-Oxobutanoate + CO2 + NADH + H+ <=> D-erythro-3-Methylmalate + NAD+ (R00994, EC 1.1.1.85). Catalysed by 3-isopropylmalate dehydrogenase: leuB.

Reaction sequence 92 (genes listed for only part of it)
(1) L-Arginine <=> Agmatine. L-Arginine <=> Agmatine + CO2 (R00566, EC 4.1.1.19). Catalysed by arginine decarboxylase: speA (FH974_10395).
(2) Agmatine <=> Putrescine. Agmatine + H2O <=> Putrescine + Urea (R01157, EC 3.5.3.11). Catalysed by agmatinase: speB (FH974_10400).
(3) New starting compound: S-Adenosyl-L-methionine <=> S-Adenosylmethioninamine. Reaction R00178.
(4) S-Adenosylmethioninamine + Putrescine <=> Spermidine. Reaction R01920.

Reaction sequence 93 (genes listed for only part of it)
(1) Triacylglycerol <=> 1,2-Diacyl-sn-glycerol. Triacylglycerol + H2O <=> 1,2-Diacyl-sn-glycerol + Fatty acid (R02250, EC 3.1.1.3). Catalysed by triacylglycerol lipase: FH974_07335.
(2) 1,2-Diacyl-sn-glycerol <=> 1-Acylglycerol. 1,2-Diacyl-sn-glycerol + H2O <=> 1-Acylglycerol + Fatty acid (R02687, EC 3.1.1.3). Catalysed by triacylglycerol lipase: FH974_07335.
(3) 1-Acylglycerol <=> Glycerol. Reaction R01351.

Reaction sequence 94 (genes listed for only part of it)
(1) 1,6-Anhydro-N-acetyl-beta-muramate <=> N-Acetylmuramic acid 6-phosphate. ATP + 1,6-Anhydro-N-acetyl-beta-muramate + H2O <=> ADP + N-Acetylmuramic acid 6-phosphate (R12755, EC 2.7.1.170). Catalysed by anhydro-N-acetylmuramic acid kinase: FH974_24625.
(2) N-Acetylmuramic acid 6-phosphate <=> N-Acetylmuramate. N-Acetylmuramic acid 6-phosphate + H2O <=> N-Acetylmuramate + Orthophosphate (R11785, EC 3.1.3.105). Catalysed by N-acetyl-D-muramate 6-phosphate phosphatase: FH974_05455.
(3) N-Acetylmuramate <=> N-Acetylmuramic acid alpha-1-phosphate. Reaction R11024.
(4) N-Acetylmuramic acid alpha-1-phosphate <=> UDP-N-acetylmuramate. Reaction R11025.

Reaction sequence 95 (genes listed for only part of it)
(1) D-Mannose <=> D-Mannose 6-phosphate. Reaction R01326.
(2) D-Mannose 6-phosphate <=> D-Mannose 1-phosphate (R01818, EC 5.4.2.8). Catalysed by phosphomannomutase: FH974_18380.
(3) D-Mannose 1-phosphate <=> GDP-mannose. GTP + D-Mannose 1-phosphate <=> Diphosphate + GDP-mannose (R00885, EC 2.7.7.13). Catalysed by mannose-1-phosphate guanylyltransferase: FH974_06600.

Name of this pathway: Metabolic pathways - Photobacterium ganghwense
KEGG pathway pgh01100
